Nitrogen metabolism in an organism or community that the file does not name
Subsystem of bin23.mdl (vicru93/Community-scale-metabolic-modelling-in-AD), a genome-scale metabolic model of an organism or community that the file does not name. It holds 3 reactions and 4 genes.
The model file names no subsystems; reactions are grouped by the subsystem or pathway that their identifiers have in BiGG, VMH, KEGG or MetaCyc, so a group may be only a fragment of its pathway.

1. ammonia:NAD+ oxidoreductase (rxn00109_c0), EC 1.7.1.10, 1.7.99.1
   H2O + NAD + NH3 <=> NADH + 2 H+ + Hydroxylamine  (cytosol)
   Genes: PetrimonasSp_IBARAKI.CDS.2334_mRNA and PetrimonasSp_IBARAKI.CDS.2335_mRNA and PetrimonasSp_IBARAKI.CDS.2335 and PetrimonasSp_IBARAKI.CDS.2334
   Rhea 20584; KEGG R00143; MetaNetX MNXR100556

2. carbamate hydro-lyase (rxn05064_c0), EC 3.5.1.110, 4.2.1.104
   2 H+ + Carbamate => CO2 + NH3  (cytosol)
   Rhea 15650, 15652; KEGG R07316; MetaNetX MNXR96481

3. ammonium-hydroxide:NADP+ oxidoreductase (rxn00568_c0), EC 1.6.6.-, 1.7.1.4, 1.7.1.15
   3 NADH + 5 H+ + Nitrite => 2 H2O + 3 NAD + NH3  (cytosol)
   Rhea 24631; KEGG R00787; MetaNetX MNXR102062

Genes: PetrimonasSp_IBARAKI.CDS.2334_mRNA, PetrimonasSp_IBARAKI.CDS.2335_mRNA, PetrimonasSp_IBARAKI.CDS.2335, PetrimonasSp_IBARAKI.CDS.2334